One subsystem of LPL_RA8 (Devlin-Moyer/macaw), a genome-scale metabolic model of Lactiplantibacillus plantarum WCFS1: 10 reactions and 13 genes.

reaction | equation | compartment | EC | gene rule | PMID
UDP-N-acetyl glucosamine 2-epimerase;UDP-N-acetylglucosamine 2-epimerase | UDP-N-acetyl-alpha-D-glucosamine <=> UDP-N-acetyl-alpha-D-mannosamine | system | 5.1.3.14 | lp_1173 | -
UDP-N-acetylmannosamine transferase;N-acetylglucosaminyldiphosphoundecaprenol N-acetyl-beta-D-mannosaminyltransferase | N-acetyl-alpha-D-glucosaminyldiphospho-ditrans,octacis-undecaprenol + UDP-N-acetyl-alpha-D-mannosamine => ManNAc-GlcNAc-PP-undecaprenol + H+ + UDP | system | 2.4.1.187 | lp_0564 | -
teichoic acid glycerol-phosphate primase | ManNAc-GlcNAc-PP-undecaprenol + CDP-glycerol => CMP + Gro-P-ManNAc-GlcNAc-PP-undecaprenol + H+ | system | 2.7.8.44 | lp_1977 | -
poly(ribitol phosphate) teichoic acid alpha-O-GlcNAc transferase | (Rib-ol-P)n-(Rib-ol)-P-Gro-P-Gro-P-ManNAc-GlcNAc-PP-undecaprenol + UDP-N-acetyl-alpha-D-glucosamine => (Rib-ol-P)n-[2-(alphaGlcNac)-Rib-ol-P]-Gro-P-Gro-P-ManNAc-GlcNAc-PP-undecaprenol + H+ + UDP | system | 2.4.1.70 | lp_1299 or lp_1312 or lp_2844 | -
ribitol-5-phosphate 1-dehydrogenase | NADPH + H+ + D-ribulose 5-phosphate => D-ribitol 5-phosphate + NADP+ | system | 1.1.1.405 | lp_1817 | -
ribitol-5-phosphate cytidylyltransferase | D-ribitol 5-phosphate + CTP + H+ => CDP-ribitol + diphosphate | system | 2.7.7.40 | lp_1816 | -
UDP-N-acetylglucosaminemdashundecaprenyl-phosphate N-acetylglucosaminephosphotransferase;undecaprenyl-phosphate N-acetylglucosaminyl 1-phosphate transferase | di-trans,octa-cis-undecaprenyl phosphate + UDP-N-acetyl-alpha-D-glucosamine => N-acetyl-alpha-D-glucosaminyldiphospho-ditrans,octacis-undecaprenol + UMP | system | 2.7.8.33 | lp_0730 | -
glycerol-3-phosphate cytidylyltransferase | CTP + sn-glycerol 3-phosphate + H+ => CDP-glycerol + diphosphate | system | 2.7.7.39 | lp_0267 or lp_1248 | -
D-alanine--[D-alanyl carrier protein] ligase;D-alanine--[D-alanine carrier protein] ligase | ATP + D-alanine + ACP => AMP + D-Ala-DltC + diphosphate | system | - | lp_2019 | -
D-alanine carrier protein:PG D-alanyltransferase | D-Ala-DltC + L-1-PHOSPHATIDYL-GLYCEROL => 1-Phosphatidyl-2-O-D-Ala-Glycerol + ACP | system | - | lp_2016 | -

Subsystem: poly(ribitol phosphate) wall teichoic acid biosynthesis II (S. aureus)